Hyphomicrobium-nitrativorans (paromita98/RECONSTRUCTION-OF-GENOME-SCALE-METABOLIC-MODEL): stachyose degradation
Organism: Hyphomicrobium nitrativorans
4 reactions and 2 genes.

reaction | equation | compartment | EC | gene rule | PMID
UTP:alpha-D-glucose-1-phosphate uridylyltransferase | UTP + Glucose-1-phosphate <-> PPi + UDP-glucose | cytosol | 2.7.7.64, 2.7.7.9 | NC_022997_1_3208675_3209529 | -
UDPglucose 4-epimerase | UDP-glucose <-> UDP-galactose | cytosol | 5.1.3.2 | NC_022997_1_3033087_3034052 | -
UDP-N-acetyl-D-glucosamine 4-epimerase | UDP-N-acetylglucosamine <-> UDP-N-acetyl-D-galactosamine | cytosol | 5.1.3.2 | NC_022997_1_3033087_3034052 | -
dTDPglucose 4-epimerase | dTDPglucose <-> dTDP-galactose | cytosol | 5.1.3.2 | NC_022997_1_3033087_3034052 | -